A KEGG organism pathway
Organism: Clostridium sp. LQ25 (Prokaryotes > Bacteria > Clostridia > Clostridium)
The steps and any description are KEGG's general ones. This genome's genes are matched to them by orthology.
Only part of this genome's gene assignments is listed here.

## Reactions
* 2,5-Diamino-6-(5-phospho-D-ribosylamino)pyrimidin-4(3H)-one => 5-Amino-6-(5'-phosphoribosylamino)uracil. 2,5-Diamino-6-(5-phospho-D-ribosylamino)pyrimidin-4(3H)-one + H2O <=> 5-Amino-6-(5'-phosphoribosylamino)uracil + Ammonia (R03459, EC 3.5.4.26). Catalysed by diaminohydroxyphosphoribosylaminopyrimidine deaminase / 5-amino-6-(5-phosphoribosylamino)uracil reductase: ribD (ONV75_06570).
* 5-Amino-6-(5'-phosphoribosylamino)uracil => 5-Amino-6-(5'-phospho-D-ribitylamino)uracil. 5-Amino-6-(5'-phospho-D-ribitylamino)uracil + NADP+ <=> 5-Amino-6-(5'-phosphoribosylamino)uracil + NADPH + H+ (R03458, EC 1.1.1.193). Catalysed by diaminohydroxyphosphoribosylaminopyrimidine deaminase / 5-amino-6-(5-phosphoribosylamino)uracil reductase: ribD.
* 5-Amino-6-(1-D-ribitylamino)uracil + L-3,4-Dihydroxybutan-2-one 4-phosphate => 6,7-Dimethyl-8-(D-ribityl)lumazine. 5-Amino-6-(1-D-ribitylamino)uracil + L-3,4-Dihydroxybutan-2-one 4-phosphate <=> 6,7-Dimethyl-8-(D-ribityl)lumazine + 2 H2O + Orthophosphate (R04457, EC 2.5.1.78). Catalysed by 6,7-dimethyl-8-ribityllumazine synthase: ribE (ONV75_06585).
* Prenol => Dimethylallyl phosphate. Prenol + ATP <=> Dimethylallyl phosphate + ADP (R12897, EC 2.7.1.-). Catalysed by hydroxyethylthiazole kinase: thiM (ONV75_14130).

The pathway described above: Riboflavin metabolism - Clostridium sp. LQ25
KEGG pathway clol00740
Class: Metabolism > Metabolism of cofactors and vitamins
